AGORA2 Klebsiella pneumoniae subsp pneumoniae KPNIH9: Fatty acid oxidation
Organism: Klebsiella pneumoniae subsp pneumoniae KPNIH9
20 reactions and 33 genes.
Reactions are grouped by the subsystem they have in other AGORA2 strains.

reaction | equation | compartment | EC | gene rule | PMID
acetyl-CoA C-acyltransferase (butanoyl-CoA) (r) | Acetyl-CoA + Butanoyl-CoA <=> 3-Oxohexanoyl-CoA + Coenzyme A | cytoplasm | 2.3.1.16 | KPNIH9_RS26610 or WP_004151639.1 or KPNIH9_RS11690 or KPNIH9_RS04910 or KPNIH9_RS09850 or KPNIH9_RS17195 or KPNIH9_RS04910 or WP_004151558.1 or WP_002913358.1 or KPNIH9_RS26610 or WP_002916052.1 or KPNIH9_RS11690 or KPNIH9_RS17940 or WP_004152058.1 or KPNIH9_RS17195 or WP_004151182.1 or WP_004151578.1 or KPNIH9_RS09850 | -
acetyl-CoA C-acyltransferase (hexanoyl-CoA) (r) | Acetyl-CoA + Hexanoyl-CoA (n-C6:0CoA) <=> 3-Oxooctanoyl-CoA + Coenzyme A | cytoplasm | 2.3.1.16 | KPNIH9_RS04910 or KPNIH9_RS11690 or KPNIH9_RS26610 or WP_004151639.1 or KPNIH9_RS17195 or KPNIH9_RS09850 | -
acetyl-CoA C-acyltransferase (octanoyl-CoA) (r) | Acetyl-CoA + Octanoyl-CoA (n-C8:0CoA) <=> 3-Oxodecanoyl-CoA + Coenzyme A | cytoplasm | 2.3.1.16 | KPNIH9_RS04910 or KPNIH9_RS11690 or WP_004151639.1 or KPNIH9_RS26610 or KPNIH9_RS17195 or KPNIH9_RS09850 | -
acetyl-CoA C-acyltransferase (decanoyl-CoA) (r) | Acetyl-CoA + Decanoyl-CoA (n-C10:0CoA) <=> 3-Oxododecanoyl-CoA + Coenzyme A | cytoplasm | 2.3.1.16 | KPNIH9_RS09850 or KPNIH9_RS17195 or KPNIH9_RS11690 or WP_004151639.1 or KPNIH9_RS26610 or KPNIH9_RS04910 | -
acetyl-CoA C-acyltransferase (dodecanoyl-CoA) (r) | Acetyl-CoA + Dodecanoyl-CoA (n-C12:0CoA) <=> 3-Oxotetradecanoyl-CoA + Coenzyme A | cytoplasm | 2.3.1.16 | WP_004151639.1 or KPNIH9_RS26610 or KPNIH9_RS11690 or KPNIH9_RS04910 or KPNIH9_RS09850 or KPNIH9_RS17195 | -
acetyl-CoA C-acyltransferase (tetradecanoyl-CoA) (r) | Acetyl-CoA + Tetradecanoyl-CoA (n-C14:0CoA) <=> 3-oxopalmitoyl-CoA(4-) + Coenzyme A | cytoplasm | 2.3.1.16 | WP_004151639.1 or KPNIH9_RS26610 or KPNIH9_RS11690 or KPNIH9_RS04910 or KPNIH9_RS09850 or KPNIH9_RS17195 | -
O-Acylcarnitine acylhydrolase | Water + O-Acylcarnitine <=> R total + L-Carnitine + proton | cytoplasm | - | WP_002895166.1 or KPNIH9_RS25550 or WP_002886900.1 | -
Acylcoa Hydrolase, Cis, Cis-11, 14-Eicosadienoyl Coenzyme A | cis,cis-11,14-eicosadienoyl-CoA + Water => Coenzyme A + Cis,Cis-11,14-Eicosadienoic Acid + proton | cytoplasm | - | KPNIH9_RS27265 or WP_004151123.1 | -
(13Z,16Z)-Docosadi-13,16-enoyl-CoA hydrolase | (13Z,16Z)-Docosadi-13,16-enoyl-CoA + Water <=> Coenzyme A + 13,16-Docosadienoic acid + 2 proton | cytoplasm | - | WP_004151123.1 or KPNIH9_RS27265 | -
fatty-acyl-ACP hydrolase | Water + Octanoyl-ACP (n-C8:0ACP) => acyl carrier protein + proton + octanoate (n-C8:0) | cytoplasm | 3.1.2.21 | KPNIH9_RS27265 or WP_004151123.1 | -
Acetyl Coenzyme A Acp Transacylase | acyl carrier protein + Acetyl-CoA <=> Acetyl-ACP + Coenzyme A | cytoplasm | 2.3.1.38 | (KPNIH9_RS07550 or KPNIH9_RS15200) and KPNIH9_RS15180 | -
fatty-acyl-ACP hydrolase | Decanoyl-ACP (n-C10:0ACP) + Water <=> acyl carrier protein + caprate + proton | cytoplasm | - | KPNIH9_RS27265 or WP_004151123.1 | -
Malonyl Coenzyme A-Acp Transacylase | acyl carrier protein + Malonyl-CoA <=> Coenzyme A + Malonyl-[acyl-carrier protein] | cytoplasm | 2.3.1.85 | WP_002899289.1 or KPNIH9_RS18330 or KPNIH9_RS15185 | -
(3S)-3-Hydroxyacyl-CoA:NAD+ oxidoreductase | (S)-3-Hydroxyacyl-CoA + Nicotinamide adenine dinucleotide <=> 3-Oxoacyl-CoA + proton + Nicotinamide adenine dinucleotide - reduced | cytoplasm | - | KPNIH9_RS04915 or KPNIH9_RS26615 or WP_071526697.1 or KPNIH9_RS09855 | -
(S)-3-Hydroxybutanoyl-CoA:NADP+ oxidoreductase | 3-Hydroxybutanoyl-CoA + Nicotinamide adenine dinucleotide phosphate <=> Acetoacetyl-CoA + 2 proton + Nicotinamide adenine dinucleotide phosphate - reduced | cytoplasm | - | WP_004151181.1 or KPNIH9_RS09855 | -
Palmitoyl Coenzyme A Hydrolase | clupanodonyl CoA + Water => clupanodonic acid + Coenzyme A + proton | cytoplasm | 3.1.2.2 | KPNIH9_RS27265 or WP_004151123.1 | -
Palmitoyl Coenzyme A Hydrolase | 11Z,14Z,17Z-Eicosatrienoyl Coenzyme A + Water => 11,14,17-Eicosatrienoic acid + Coenzyme A + proton | cytoplasm | 3.1.2.2 | KPNIH9_RS27265 or WP_004151123.1 | -
Palmitoyl Coenzyme A Hydrolase | adrenyl coenzyme A + Water => adrenic acid + Coenzyme A + proton | cytoplasm | 3.1.2.2 | WP_004151123.1 or KPNIH9_RS27265 | -
(9S,10S)-10-hydroxy-9-(phosphonooxy)octadecanoate phosphohydrolase | Water + (9S,10S)-10-Hydroxy-9-(phosphonooxy)octadecanoate <=> (9S,10S)-9,10-Dihydroxyoctadecanoate + proton + hydrogenphosphate | cytoplasm | - | WP_004151656.1 | -
Palmitoyl-CoA:retinol O-acyltransferase | O2 + Palmitoyl-CoA (n-C16:0CoA) + All-trans-Retinol => Retinyl Palmitate + Coenzyme A + Water | cytoplasm | - | WP_002913722.1 or KPNIH9_RS26790 or WP_002913196.1 | -

Genes: KPNIH9_RS26610, WP_004151639.1, KPNIH9_RS11690, KPNIH9_RS04910, KPNIH9_RS09850, KPNIH9_RS17195, WP_004151558.1, WP_002913358.1, WP_002916052.1, KPNIH9_RS17940, WP_004152058.1, WP_004151182.1, WP_004151578.1, WP_002895166.1, KPNIH9_RS25550, WP_002886900.1, KPNIH9_RS07550, KPNIH9_RS15200, KPNIH9_RS15180, KPNIH9_RS27265, WP_004151123.1, KPNIH9_RS04915, KPNIH9_RS26615, WP_071526697.1, KPNIH9_RS09855, WP_004151181.1, WP_004151656.1, WP_002899289.1, KPNIH9_RS18330, KPNIH9_RS15185, WP_002913722.1, KPNIH9_RS26790, WP_002913196.1